# Aminobenzoate degradation - Curtobacterium sp. YC1
KEGG pathway cuy00627
Organism: Curtobacterium sp. YC1 (Prokaryotes > Bacteria > Actinomycetota > Curtobacterium)
Projected from a reference pathway through KEGG orthologs, so not all of it need apply to this organism.
Only part of this genome's gene assignments is listed here.
Class: Metabolism > Xenobiotics biodegradation and metabolism

Reactions
Benzamide => Benzoate. Benzamide + H2O <=> Benzoate + Ammonia (R05590, EC 3.5.1.4). Catalysed by amidase: I8920_09040.
